One subsystem of Stanieria-Cyanosphaera (paromita98/RECONSTRUCTION-OF-GENOME-SCALE-METABOLIC-MODEL), a genome-scale metabolic model of Stanieria cyanosphaera: 9 reactions and 1 gene.

reaction | equation | compartment | EC | gene rule | PMID
Pyridoxine:NADP+ 4-oxidoreductase | NADP + Pyridoxol <-> H+ + NADPH + Pyridoxal | cytosol | 1.1.1.65 | - | -
ATP:pyridoxal 5'-phosphotransferase | ATP + Pyridoxal -> H+ + ADP + Pyridoxal phosphate | cytosol | 2.7.1.35 | - | -
pyridoxine 5'-phosphate oxidase (anaerboic | NAD + Pyridoxine phosphate <-> H+ + NADH + Pyridoxal phosphate | cytosol | 1.4.3.5 | NC_019748_1_901954_901328 | -
Pyridoxamine:oxygen oxidoreductase (deaminating) | H2O + O2 + PM -> H2O2 + NH3 + Pyridoxal | cytosol | 1.4.3.5 | NC_019748_1_901954_901328 | -
Pyridoxine:oxygen oxidoreductase (deaminating) | O2 + Pyridoxol -> H2O2 + Pyridoxal | cytosol | 1.4.3.5 | NC_019748_1_901954_901328 | -
ATP:pyridoxine 5'-phosphotransferase | ATP + Pyridoxol -> H+ + ADP + Pyridoxine phosphate | cytosol | 2.7.1.35 | - | -
Pyridoxine 5-phosphate:oxygen oxidoreductase (deaminating) | O2 + Pyridoxine phosphate -> H2O2 + Pyridoxal phosphate | cytosol | 1.4.3.5 | NC_019748_1_901954_901328 | -
ATP:pyridoxal 5'-phosphotransferase | ATP + PM -> H+ + ADP + Pyridoxamine phosphate | cytosol | 2.7.1.35 | - | -
Pyridoxamine-5'-phosphate:oxygen oxidoreductase (deaminating) | H2O + O2 + Pyridoxamine phosphate -> H2O2 + NH3 + Pyridoxal phosphate | cytosol | 1.4.3.5 | NC_019748_1_901954_901328 | -

Subsystem: pyridoxal 5'-phosphate salvage I